Cysteine and methionine metabolism in Lacticaseibacillus casei
Subsystem of Lactobacillus casei BD-II (Tjmoutinho/Lactobacillus), a genome-scale metabolic model of Lacticaseibacillus casei. It holds 10 reactions and 14 genes.
The model file names no subsystems; reactions are grouped by the subsystem or pathway that their identifiers have in BiGG, VMH, KEGG or MetaCyc, so a group may be only a fragment of its pathway.

- Acetyl-CoA + L-Serine => CoA + O-Acetyl-L-serine in the cytosol. acetyl-CoA:L-serine O-acetyltransferase (EC 2.3.1.30), encoded by 998820_._3_._peg_._3140.
- H2S + O-Acetyl-L-serine => Acetate + L-Cysteine in the cytosol. O3-acetyl-L-serine:hydrogen-sulfide 2-amino-2-carboxyethyltransferase (EC 2.5.1.47, 2.5.1.65), encoded by 998820_._3_._peg_._538.
- H2O + L-Cysteine => NH3 + Pyruvate + H+ + H2S in the cytosol. L-Cysteine hydrogen-sulfide-lyase (deaminating; pyruvate-forming) (EC 4.1.99.1, 4.4.1.1, 4.4.1.28), encoded by (998820_._3_._peg_._3139 or 998820_._3_._peg_._645) or 998820_._3_._peg_._959.
- H2O + 5-Methylthioadenosine <=> Adenine + 5-Methylthio-D-ribose in the cytosol. Methylthioadenosine methylthioribohydrolase (EC 3.2.2.16, 3.2.2.9), encoded by 998820_._3_._peg_._1476 and 998820_._3_._peg_._1476.
- H2O + S-Adenosyl-homocysteine <=> Adenine + S-Ribosylhomocysteine in the cytosol. S-Adenosyl-L-homocysteine homocysteinylribohydrolase (EC 3.2.2.9), encoded by 998820_._3_._peg_._1476 and 998820_._3_._peg_._1476.
- NAD + 3-Mercaptolactate <=> NADH + H+ + Mercaptopyruvate in the cytosol. 3-Mercaptolactate:NAD+ oxidoreductase (EC 1.1.1.27), encoded by 998820_._3_._peg_._1499 or 998820_._3_._peg_._2679 or 998820_._3_._peg_._2738 or 998820_._3_._peg_._675.
- H2O + S-Adenosyl-homocysteine <=> Homocysteine + Adenosine in the cytosol. S-Adenosyl-L-homocysteine hydrolase (EC 3.3.1.1), encoded by 998820_._3_._peg_._2932.
- Homocysteine + 5-Methyltetrahydropteroyltri-L-glutamate <=> L-Methionine + Tetrahydropteroyltri-L-glutamate in the cytosol. 5-Methyltetrahydropteroyltri-L-glutamate:L-homocysteine S-methyltransferase (EC 2.1.1.14), encoded by 998820_._3_._peg_._666.
- H2O + ATP + L-Methionine => Phosphate + PPi + S-Adenosyl-L-methionine + H+ in the cytosol. ATP:L-methionine S-adenosyltransferase (EC 2.5.1.6), encoded by 998820_._3_._peg_._898.
- Succinyl-CoA + L-Homoserine => CoA + O-Succinyl-L-homoserine in the cytosol. Succinyl-CoA:L-homoserine O-succinyltransferase (EC 2.3.1.46), encoded by 998820_._3_._peg_._537.